Riboflavin metabolism in Teredinibacter turnerae (strain ATCC 39867 / T7901)
Subsystem of Path2Models BMID000000141274, a genome-scale metabolic model of Teredinibacter turnerae (strain ATCC 39867 / T7901). It holds 9 reactions and 6 genes.
The model assigns no subsystems; reactions are grouped by the KEGG pathway of their KEGG reaction, so a group may be only a fragment of its pathway. Arrows are two-way because the pipeline did not curate directions.

1. ATP:FMN adenylyltransferase, EC 2.7.7.2
   H(+) + ATP + flavin mononucleotide ⇌ diphosphate(3-) + FAD  (intracellular)
   Genes: TERTU_1039
   KEGG R00161

2. GTP 7,8-8,9-dihydrolase (diphosphate-forming), EC 3.5.4.25
   3 H2O + GTP ⇌ 2 H(+) + diphosphate(3-) + formate + 2,5-diamino-4-hydroxy-6-(5-phosphonatoribosylamino)pyrimidine(3-)  (intracellular)
   Genes: TERTU_3696 or TERTU_3702
   KEGG R00425

3. 2,5-Diamino-6-hydroxy-4-(5-phosphoribosylamino)-pyrimidine 2-aminohydrolase, EC 3.5.4.26
   H(+) + H2O + 2,5-diamino-4-hydroxy-6-(5-phosphonatoribosylamino)pyrimidine(3-) ⇌ NH4(+) + 5-amino-6-(5-phospho-D-ribosylamino)uracil  (intracellular)
   Genes: TERTU_3704
   KEGG R03459

4. 5-amino-6-(5-phosphoribitylamino)uracil:NADP+ 1'-oxidoreductase, EC 1.1.1.193
   H(+) + 5-amino-6-(5-phospho-D-ribosylamino)uracil + NADPH ⇌ 5-amino-6-(5-phospho-D-ribitylamino)uracil + NADP(+)  (intracellular)
   Genes: TERTU_3704
   KEGG R03458

5. D-ribulose 5-phosphate formate-lyase (L-3,4-dihydroxybutan-2-one 4-phosphate-forming), EC 4.1.99.12
   H(+) + 1-deoxy-L-glycero-tetrulose 4-phosphate + formate ⇌ D-ribulose 5-phosphate(2-)  (intracellular)
   Genes: TERTU_3702
   KEGG R07281

6. ATP:riboflavin 5'-phosphotransferase, EC 2.7.1.26
   H(+) + flavin mononucleotide + ADP ⇌ riboflavin + ATP  (intracellular)
   Genes: TERTU_1039
   KEGG R00549

7. 6,7-Dimethyl-8-(1-D-ribityl)lumazine:6,7-dimethyl-8-(1-D-ribityl)lumazine 2,3-butanediyltransferase, EC 2.5.1.9
   H(+) + riboflavin + 5-amino-6-(D-ribitylamino)uracil ⇌ H(+) + 2 6,7-dimethyl-8-(1-D-ribityl)lumazine  (intracellular)
   Genes: TERTU_3703
   KEGG R00066

8. 5-amino-6-(D-ribitylamino)uracil butanedionetransferase, EC 2.5.1.78, 2.5.1.9
   H(+) + 6,7-dimethyl-8-(1-D-ribityl)lumazine + 2 H2O + phosphate ⇌ H(+) + 1-deoxy-L-glycero-tetrulose 4-phosphate + 5-amino-6-(D-ribitylamino)uracil  (intracellular)
   Genes: TERTU_3701
   KEGG R04457

9. CTP:riboflavin 5'-phosphotransferase, EC 2.7.1.161
   H(+) + CDP + flavin mononucleotide ⇌ riboflavin + CTP(3-)  (intracellular)
   Genes: TERTU_1039
   KEGG R08574